Oxidative Phosphorylation in Bacillus mycoides ATCC 6462
Subsystem of EMBL GEMs Bacillus mycoides ATCC 6462, a genome-scale metabolic model of Bacillus mycoides ATCC 6462. It holds 11 reactions and 16 genes.
The model file names no subsystems; reactions are grouped by the subsystem or pathway that their identifiers have in BiGG, VMH, KEGG or MetaCyc, so a group may be only a fragment of its pathway.

1. Calcium transport via ABC system, EC 3.6.3.8
   ATP [cytosol] + H2O [cytosol] + Calcium [extracellular space] -> ADP [cytosol] + Calcium [cytosol] + H+ [cytosol] + Phosphate [cytosol]
   Genes: WP_003187179.1

2. L-Lactate dehydrogenase (ubiquinone), EC 1.1.2.3
   L-Lactate + Ubiquinone-8 -> Pyruvate + Ubiquinol-8  (cytosol)
   Genes: EXW63_RS07535 and EXW63_RS07540 and WP_002126142.1

3. L-Lactate dehydrogenase (menaquinone), EC 1.1.2.3
   L-Lactate + Menaquinone 8 -> Menaquinol 8 + Pyruvate  (cytosol)
   Genes: EXW63_RS07535 and EXW63_RS07540 and WP_002126142.1

4. NADH dehydrogenase (ubiquinone-8 )
   H+ + NADH + Ubiquinone-8 -> NAD+ + Ubiquinol-8  (cytosol)
   Genes: WP_016127626.1

5. NADPH Quinone Reductase (Ubiquinone-8)
   H+ + NADPH + Ubiquinone-8 -> NADP+ + Ubiquinol-8  (cytosol)
   Genes: WP_002128409.1 or WP_016126606.1

6. NADPH Quinone Reductase (Menaquinone-8)
   H+ + Menaquinone 8 + NADPH -> Menaquinol 8 + NADP+  (cytosol)
   Genes: WP_016126606.1

7. NADPH Quinone Reductase (2-Demethylmenaquinone-8)
   2-Demethylmenaquinone 8 + H+ + NADPH -> 2-Demethylmenaquinol 8 + NADP+  (cytosol)
   Genes: WP_016126606.1

8. NAD transhydrogenase, EC 1.6.1.3
   NAD+ + NADPH -> NADH + NADP+  (cytosol)
   Genes: WP_002129466.1

9. Nitrate reductase (Ubiquinol-8) (periplasm)
   2 H+ [cytosol] + Nitrate [cytosol] + Ubiquinol-8 [cytosol] -> H2O [cytosol] + Nitrite [cytosol] + Ubiquinone-8 [cytosol] + 2 H+ [periplasm]

10. QRr
   H+ + NADPH + Ubiquinone -> NADP+ + Ubiquinol  (cytosol)
   Genes: WP_033733903.1

11. Thioredoxin reductase (NADPH), EC 1.8.1.9
   H+ + NADPH + Oxidized thioredoxin -> NADP+ + Reduced thioredoxin  (cytosol)
   Genes: WP_002010172.1 or EXW63_RS05350 or WP_002126406.1 or WP_003187084.1 or WP_033733947.1 or WP_033734311.1 or WP_033734318.1

Genes: WP_003187179.1, EXW63_RS07535, EXW63_RS07540, WP_002126142.1, WP_016127626.1, WP_002128409.1, WP_016126606.1, WP_002129466.1, WP_033733903.1, WP_002010172.1, EXW63_RS05350, WP_002126406.1, WP_003187084.1, WP_033733947.1, WP_033734311.1, WP_033734318.1